One subsystem of Path2Models BMID000000141977, a genome-scale metabolic model of Xylella fastidiosa (strain 9a5c): 1 reaction and 1 gene.
The model assigns no subsystems; reactions are grouped by the KEGG pathway of their KEGG reaction, so a group may be only a fragment of its pathway. Arrows are two-way because the pipeline did not curate directions.

reaction | equation | compartment | EC | gene rule | PMID
sedoheptulose-7-phosphate:D-glyceraldehyde-3-phosphate glycolaldehydetransferase | sedoheptulose 7-phosphate(2-) + 1-deoxy-1-imino-D-erythrose 4-phosphate <-> 3-amino-3-deoxy-D-fructose 6-phosphate + D-ribose 5-phosphate | intracellular | 2.2.1.-, 2.2.1.1 | XF1936 | -

Subsystem: Biosynthesis of ansamycins